One subsystem of Model Exported from COBRA Toolbox (emilpaulitz/PCM), a genome-scale metabolic model of an organism or community that the file does not name: 11 reactions and 7 genes.

1. L-Leucine:2-oxoglutarate aminotransferase, EC 2.6.1.42
   alpha-Ketoglutarate, 2-Oxoglutarate + L-Leucine + 0.086095 prot_G00682 → Glutamate + 4-Methyl-2-oxopentanoate  (chloroplast)
   Genes: ATTul_0_3G44840
   Rhea 18321, 18322; KEGG R01090; MetaNetX MNXR192685

2. L-Leucine:2-oxoglutarate aminotransferase (reversible), EC 2.6.1.42
   Glutamate + 4-Methyl-2-oxopentanoate + 0.148821 prot_G00682 → alpha-Ketoglutarate, 2-Oxoglutarate + L-Leucine  (chloroplast)
   Genes: ATTul_0_3G44840
   Rhea 18321, 18322; KEGG R01090; MetaNetX MNXR192685

3. acetyl-CoA:3-methyl-2-oxobutanoate C-acetyltransferase (thioester-hydrolysing, carboxymethyl-forming);, EC 2.3.3.13
   H2O, water + [FA0705] CoA 2:0 [Acetyl coenzyme A] + 3-Methyl-2-oxobutanoate + 0.0353574 prot_G00279 → H+, proton + alpha-Isopropylmalate + Coenzyme A  (chloroplast)
   Genes: ATTul_0_1G27210
   Rhea 21524, 21525; KEGG R01213; MetaNetX MNXR188277

4. 2-Isopropylmalate hydro-lyase, EC 4.2.1.33
   2 H+, proton + alpha-Isopropylmalate + 7.76034e-05 prot_G00450 + 0.000159758 prot_G00996 → H2O, water + 2-Isopropylmaleate  (chloroplast)
   Genes: ATTul_0_2G41920 and ATTul_0_4G20910
   Rhea 16293, 16294; KEGG R03968; MetaNetX MNXR195472

5. acetyl-CoA:3-methyl-2-oxobutanoate C-acetyltransferase (thioester-hydrolysing, carboxymethyl-forming);, EC 2.3.3.13
   H2O, water + [FA0705] CoA 2:0 [Acetyl coenzyme A] + 3-Methyl-2-oxobutanoate + 0.034979 prot_G00336 → H+, proton + alpha-Isopropylmalate + Coenzyme A  (chloroplast)
   Genes: ATTul_0_1G66550
   Rhea 21524, 21525; KEGG R01213; MetaNetX MNXR188277

6. 3-Isopropylmalate hydro-lyase, EC 4.2.1.33
   2 H+, proton + (2R,3S)-3-Isopropylmalate + 7.76034e-05 prot_G00450 + 0.000159758 prot_G00996 → H2O, water + 2-Isopropylmaleate  (chloroplast)
   Genes: ATTul_0_2G41920 and ATTul_0_4G20910
   Rhea 10676, 10677; KEGG R04001; MetaNetX MNXR195474

7. acetyl-CoA:3-methyl-2-oxobutanoate C-acetyltransferase (thioester-hydrolysing, carboxymethyl-forming);, EC 2.3.3.13
   H2O, water + [FA0705] CoA 2:0 [Acetyl coenzyme A] + 3-Methyl-2-oxobutanoate + 0.0282741 prot_G01207 → H+, proton + alpha-Isopropylmalate + Coenzyme A  (chloroplast)
   Genes: ATTul_0_5G29640
   Rhea 21524, 21525; KEGG R01213; MetaNetX MNXR188277

8. (2R,3S)-3-isopropylmalate:NAD+ oxidoreductase, EC 1.1.1.85
   H+, proton + (2R,3S)-3-Isopropylmalate + Nicotinamide adenine dinucleotide + 1.10537 prot_G00004 → Nicotinamide adenine dinucleotide - reduced + (2S)-2-Isopropyl-3-oxosuccinate  (chloroplast)
   Genes: ATTul_0_1G72790
   Rhea 10892, 10893; KEGG R04426; MetaNetX MNXR100878

9. 2-Oxo-4-methyl-3-carboxypentanoate decarboxylation, EC 1.1.1.85
   (2S)-2-Isopropyl-3-oxosuccinate + 1.10537 prot_G00004 → H+, proton + 4-Methyl-2-oxopentanoate + CO2, carbon dioxide  (chloroplast)
   Genes: ATTul_0_1G72790
   Rhea 25078, 25079; KEGG R01652; MetaNetX MNXR102180

10. 2-Isopropylmalate hydro-lyase (reversible), EC 4.2.1.33
   H2O, water + 2-Isopropylmaleate + 7.76034e-05 prot_G00450 + 0.000159758 prot_G00996 → 2 H+, proton + alpha-Isopropylmalate  (chloroplast)
   Genes: ATTul_0_2G41920 and ATTul_0_4G20910
   Rhea 16293, 16294; KEGG R03968; MetaNetX MNXR195472

11. 3-Isopropylmalate hydro-lyase (reversible), EC 4.2.1.33
   H2O, water + 2-Isopropylmaleate + 7.76034e-05 prot_G00450 + 0.000159758 prot_G00996 → 2 H+, proton + (2R,3S)-3-Isopropylmalate  (chloroplast)
   Genes: ATTul_0_2G41920 and ATTul_0_4G20910
   Rhea 10676, 10677; KEGG R04001; MetaNetX MNXR195474

Genes: ATTul_0_3G44840, ATTul_0_1G27210, ATTul_0_1G66550, ATTul_0_5G29640, ATTul_0_1G72790, ATTul_0_2G41920, ATTul_0_4G20910

Subsystem: MetaCyc:L-leucine biosynthesis